1710.44 (emmamglass/ProbioticsAndWomensHealth): genome-scale metabolic model of Cellulosimicrobium cellulans
File 1710.44.sbml in the GitHub repository emmamglass/ProbioticsAndWomensHealth.

The model has 1356 reactions, 1462 metabolites and 1277 genes. Metabolites by compartment: cytosol 1414, extracellular 48.
The model file names no subsystems; reactions are grouped by the subsystem or pathway that their identifiers have in BiGG, VMH, KEGG or MetaCyc, so a group may be only a fragment of its pathway.

Subsystems (reactions, genes):
- Reactions with no subsystem: 99, 167
- Purine metabolism: 88, 127
- Pyrimidine metabolism: 62, 68
- Exchange and demand reactions: 49, 0
- Fatty acid biosynthesis: 41, 29
- Transport: 41, 0
- Glycine, serine and threonine metabolism: 34, 50
- Metabolism of xenobiotics by cytochrome P450: 30, 12
- Glycolysis / Gluconeogenesis: 29, 74
- Cysteine and methionine metabolism: 28, 32
- Amino sugar and nucleotide sugar metabolism: 25, 36
- Arginine and proline metabolism: 25, 43
- Porphyrin and chlorophyll metabolism: 24, 35
- Pentose phosphate pathway: 23, 35
- Ubiquinone and other terpenoid-quinone biosynthesis: 22, 27
- Alanine, aspartate and glutamate metabolism: 21, 34
- Nicotinate and nicotinamide metabolism: 21, 30
- Fatty acid elongation: 19, 9
- Starch and sucrose metabolism: 18, 39
- Phenylalanine metabolism: 18, 33
- Valine, leucine and isoleucine degradation: 18, 22
- Fructose and mannose metabolism: 18, 24
- Phenylalanine, tyrosine and tryptophan biosynthesis: 18, 30
- Glycerophospholipid metabolism: 17, 24
- Histidine metabolism: 17, 22
- Tryptophan metabolism: 17, 16
- Valine, leucine and isoleucine biosynthesis: 17, 12
- Biosynthesis of unsaturated fatty acids: 15, 18
- One carbon pool by folate: 15, 15
- Pyruvate metabolism: 14, 34
- Terpenoid backbone biosynthesis: 14, 12
- Tyrosine metabolism: 14, 13
- Glyoxylate and dicarboxylate metabolism: 14, 25
- Pentose and glucuronate interconversions: 13, 19
- Citrate cycle (TCA cycle): 13, 19
- Pantothenate and CoA biosynthesis: 13, 17
- Folate biosynthesis: 13, 17
- Riboflavin metabolism: 13, 14
- Lysine biosynthesis: 12, 27
- Vitamin B6 metabolism: 12, 10
- Methane metabolism: 11, 20
- Chlorocyclohexane and chlorobenzene degradation: 11, 5
- Propanoate metabolism: 10, 14
- Fatty Acid Degradation: 10, 20
- Limonene and pinene degradation: 10, 10
- Drug metabolism - other enzymes: 10, 18
- Benzoate degradation: 9, 22
- Thiamine metabolism: 9, 14
- Streptomycin biosynthesis: 8, 22
- Drug metabolism - cytochrome P450: 8, 13
- Galactose metabolism: 7, 22
- Sulfur metabolism: 7, 20
- Selenocompound metabolism: 7, 27
- Peptidoglycan biosynthesis: 6, 8
- Glycerolipid metabolism: 6, 16
- Sphingolipid metabolism: 6, 11
- Primary bile acid biosynthesis: 6, 3
- Glutathione metabolism: 6, 11
- Inositol phosphate metabolism: 6, 7
- Chloroalkane and chloroalkene degradation: 6, 11
- alpha-Linolenic acid metabolism: 6, 3
- Glucosinolate biosynthesis: 6, 1
- Arachidonic acid metabolism: 6, 2
- beta-Alanine metabolism: 5, 9
- Biotin metabolism: 5, 8
- Steroid hormone biosynthesis: 5, 2
- Aminobenzoate degradation: 5, 9
- Biosynthesis of type II polyketide products: 5, 3
- Sesquiterpenoid and triterpenoid biosynthesis: 5, 1
- Taurine and hypotaurine metabolism: 4, 4
- Cyanoamino acid metabolism: 4, 12
- Caprolactam degradation: 4, 6
- Geraniol degradation: 4, 3
- D-Glutamine and D-glutamate metabolism: 4, 5
- Lysine degradation: 4, 6
- Carotenoid biosynthesis: 4, 3
- Nitrogen metabolism: 4, 9
- Penicillin and cephalosporin biosynthesis: 3, 7
- Ascorbate and aldarate metabolism: 3, 3
- fatty acid beta-oxidation II (peroxisome): 3, 5
- Butirosin and neomycin biosynthesis: 3, 6
- Xylene degradation: 3, 2
- C5-Branched dibasic acid metabolism: 3, 4
- Styrene degradation: 3, 6
- Butanoate metabolism: 3, 2
- Monoterpenoid biosynthesis: 3, 1
- Carbon fixation in photosynthetic organisms: 3, 5
- Lipoic acid metabolism: 3, 2
- Lipopolysaccharide biosynthesis: 3, 3
- Steroid degradation: 3, 3
- phytyl diphosphate biosynthesis: 3, 1
- Ether lipid metabolism: 2, 2
- Biosynthesis of vancomycin group antibiotics: 2, 2
- molybdenum cofactor biosynthesis: 2, 9
- Phenylpropanoid biosynthesis: 2, 12
- Naphthalene degradation: 2, 7
- Synthesis and degradation of ketone bodies: 2, 3
- D-Alanine metabolism: 2, 5
- Fluorobenzoate degradation: 2, 1
- Toluene degradation: 2, 1
- Carbon fixation pathways in prokaryotes: 2, 2
- Aminoacyl-tRNA biosynthesis: 2, 3
- Puromycin biosynthesis: 2, 2
- D-Arginine and D-ornithine metabolism: 2, 2
- Biosynthesis of ansamycins: 2, 2
- Phosphonate and phosphinate metabolism: 2, 2
- Atrazine degradation: 2, 1
- capsaicin biosynthesis: 2, 0
- cyanate degradation: 1, 5
- enterobacterial common antigen biosynthesis: 1, 3
- N-Glycan biosynthesis: 1, 7
- unsaturated, even numbered fatty acid beta-oxidation: 1, 2
- superpathway of cytosolic glycolysis (plants), pyruvate dehydrogenase and TCA cycle: 1, 8
- pyruvate fermentation to acetate and lactate I: 1, 13
- rebeccamycin biosynthesis: 1, 1
- Glycosphingolipid biosynthesis - ganglio series: 1, 4
- superpathway of seleno-compound metabolism: 1, 2
- lactose degradation II: 1, 4
- Retinol metabolism: 1, 6
- base-degraded thiamine salvage: 1, 1
- glycerol degradation V: 1, 5
- beta-alanine biosynthesis II: 1, 4
- citrate lyase activation: 1, 1
- Ethylbenzene degradation: 1, 1
- sulfide oxidation III (persulfide dioxygenase): 1, 1
- S-methyl-5'-thioadenosine degradation III: 1, 1
- Polyketide sugar unit biosynthesis: 1, 1
- Isoflavonoid biosynthesis: 1, 1
- Bisphenol degradation: 1, 1
- Biosynthesis of type II polyketide backbone: 1, 1
- L-lysine biosynthesis I: 1, 0
- superpathway of fatty acid biosynthesis II (plant): 1, 0
- L-methionine biosynthesis IV (archaea): 1, 0
- iron reduction and absorption: 1, 0
- 1,3-propanediol biosynthesis (engineered): 1, 0

Biomass reaction Biomass Reaction: 0.4 Protein biosynthesis + 0.15 RNA transcription + 0.05 DNA replication + 0.05 Lipid + 0.2 Cofactor Pool + 20 H2O + 20 ATP => Biomass + 20 ADP + 20 Phosphate